Nucleotide Salvage Pathway in Roseburia faecis 2789STDY5608863
Subsystem of EMBL GEMs Roseburia faecis 2789STDY5608863, a genome-scale metabolic model of Roseburia faecis 2789STDY5608863. It holds 65 reactions and 42 genes.
The model file names no subsystems; reactions are grouped by the subsystem or pathway that their identifiers have in BiGG, VMH, KEGG or MetaCyc, so a group may be only a fragment of its pathway.

reaction | equation | compartment | EC | gene rule | PMID
ADA: Adenosine deaminase | Adenosine + H+ + H2O → Inosine + Ammonium | cytosol | 3.5.4.4 | ACIRUI_RS08015 [WP_055067090_1] or WP_055262846.1 | -
PUNP5: Purine-nucleoside phosphorylase (Inosine) | Inosine + Phosphate ⇌ Hypoxanthine + Alpha-D-Ribose 1-phosphate | cytosol | 2.4.2.15 | WP_055261476.1 | -
HXAND: Hypoxanthine dehydrogenase | H2O + Hypoxanthine + NAD+ → H+ + NADH + Xanthine | cytosol | 1.17.1.4 | ACIRUI_RS07420 [WP_055067129_1] | -
PUNP7: Purine-nucleoside phosphorylase (Xanthosine) | Phosphate + Xanthosine ⇌ Alpha-D-Ribose 1-phosphate + Xanthine | cytosol | 2.4.2.1 | WP_055261476.1 | -
PUNP1: Purine-nucleoside phosphorylase (Adenosine) | Adenosine + Phosphate ⇌ Adenine + Alpha-D-Ribose 1-phosphate | cytosol | 2.4.2.1 | WP_055261476.1 | -
ADPT: Adenine phosphoribosyltransferase | Adenine + 5-Phospho-alpha-D-ribose 1-diphosphate → AMP + Diphosphate | cytosol | 2.4.2.8 | ACIRUI_RS16260 [WP_022046312_1] | -
PUNP2: Purine-nucleoside phosphorylase (Deoxyadenosine) | Deoxyadenosine + Phosphate ⇌ 2-Deoxy-D-ribose 1-phosphate + Adenine | cytosol | 2.4.2.1 | WP_055261476.1 | -
DURIPP: Deoxyuridine phosphorylase | Deoxyuridine + Phosphate ⇌ 2-Deoxy-D-ribose 1-phosphate + Uracil | cytosol | 2.4.2.4 | WP_055261476.1 | -
PUNP4: Purine-nucleoside phosphorylase (Deoxyguanosine) | Deoxyguanosine + Phosphate ⇌ 2-Deoxy-D-ribose 1-phosphate + Guanine | cytosol | 2.4.2.4 | WP_055261476.1 | -
PUNP6: Purine-nucleoside phosphorylase (Deoxyinosine) | Deoxyinosine + Phosphate ⇌ 2-Deoxy-D-ribose 1-phosphate + Hypoxanthine | cytosol | 2.4.2.4 | WP_055261476.1 | -
HXPRT: Hypoxanthine phosphoribosyltransferase (Hypoxanthine) | Hypoxanthine + 5-Phospho-alpha-D-ribose 1-diphosphate → IMP + Diphosphate | cytosol | 2.4.2.8 | hpt [WP_022045263_1] | -
GUAPRT: Guanine phosphoribosyltransferase | Guanine + 5-Phospho-alpha-D-ribose 1-diphosphate → GMP + Diphosphate | cytosol | 2.4.2.8 | hpt [WP_022045263_1] or ACIRUI_RS16260 [WP_022046312_1] | -
GK1: Guanylate kinase (GMP:ATP) | ATP + GMP ⇌ ADP + GDP | cytosol | 2.7.4.8 | WP_055261224.1 or WP_055262626.1 or WP_055263327.1 | -
PUNP3: Purine-nucleoside phosphorylase (Guanosine) | Guanosine + Phosphate ⇌ Guanine + Alpha-D-Ribose 1-phosphate | cytosol | 2.4.2.15 | WP_055261476.1 | -
PYNP2r: Pyrimidine-nucleoside phosphorylase (uracil) | Phosphate + Uridine ⇌ Alpha-D-Ribose 1-phosphate + Uracil | cytosol | 2.4.2.3 | WP_055262850.1 | -
UPPRT: Uracil phosphoribosyltransferase | 5-Phospho-alpha-D-ribose 1-diphosphate + Uracil → Diphosphate + UMP | cytosol | 2.4.2.9 | upp [WP_022045266_1] | -
UMPK: UMP kinase | ATP + UMP ⇌ ADP + UDP | cytosol | 2.7.4.4 | cmk [WP_055067879_1] or pyrH [WP_055067900_1] | -
XAND: Xanthine dehydrogenase | H2O + NAD+ + Xanthine → H+ + NADH + Urate | cytosol | 1.17.1.4 | ACIRUI_RS07420 [WP_055067129_1] | -
XPPT: Xanthine phosphoribosyltransferase | 5-Phospho-alpha-D-ribose 1-diphosphate + Xanthine → Diphosphate + Xanthosine 5'-phosphate | cytosol | 2.4.2.8 | ACIRUI_RS03430 [WP_022047055_1] | -
ADK1: Adenylate kinase | AMP + ATP ⇌ 2 ADP | cytosol | 2.7.4.3 | ACIRUI_RS14755 [WP_022046381_1] | -
ADK3: Adentylate kinase (GTP) | AMP + GTP ⇌ ADP + GDP | cytosol | 2.7.4.4 | ACIRUI_RS14755 [WP_022046381_1] or WP_055262626.1 | -
ADNCYC: Adenylate cyclase | ATP → CAMP + Diphosphate | cytosol | 4.6.1.1 | - | -
PDE1: 3',5'-cyclic-nucleotide phosphodiesterase | CAMP + H2O → AMP + H+ | cytosol | 3.1.4.53 | WP_055262854.1 | -
ADNK1: Adenosine kinase | Adenosine + ATP → ADP + AMP + H+ | cytosol | 2.7.1.74 | ACIRUI_RS14755 [WP_022046381_1] | -
AP4AS: Ap4A synthetase | 2 ATP + H+ → P1,P4-Bis(5'-adenosyl) tetraphosphate + Diphosphate | cytosol | 2.7.7 | WP_055261054.1 | -
AP4AH: Ap4A hydrolase | P1,P4-Bis(5'-adenosyl) tetraphosphate + H2O → 2 ADP + 2 H+ | cytosol | 3.6.1.41 | - | -
ATPHs: ATP amine hydrolysis (spontaneous) | ATP + H+ + H2O → ITP + Ammonium | cytosol | 3.5.4.18 | none (spontaneous) | -
ADK4: Adentylate kinase (ITP) | AMP + ITP ⇌ ADP + IDP | cytosol | - | ACIRUI_RS14755 [WP_022046381_1] | -
NTP10: Nucleoside-triphosphatase (ITP) | H2O + ITP → H+ + IDP + Phosphate | cytosol | 3.6.1.5 | WP_055263610.1 | -
NTPP9: Nucleoside triphosphate pyrophosphorylase (itp) | H2O + ITP → H+ + IMP + Diphosphate | cytosol | 3.6.1.8 | ACIRUI_RS15495 [WP_055068031_1] | -
CYTD: Cytidine deaminase | Cytidine + H+ + H2O → Ammonium + Uridine | cytosol | 3.5.4.5 | ACIRUI_RS04975 [WP_022046459_1] | -
URIK1: Uridine kinase  ATPUridine | ATP + Uridine → ADP + H+ + UMP | cytosol | 2.7.1.48 | WP_022045785.1 | -
URIK2: Uridine kinase (GTP:Uridine) | GTP + Uridine → GDP + H+ + UMP | cytosol | 2.7.1.48 | WP_022045785.1 | -
CYTDK2: Cytidine kinase (GTP) | Cytidine + GTP → CMP + GDP + H+ | cytosol | 2.7.1.48 | WP_022045785.1 | -
CYTK1: Cytidylate kinase (CMP) | ATP + CMP ⇌ ADP + CDP | cytosol | 2.7.4.25 | cmk [WP_055067879_1] | -
PYK4: Pyruvate kinase(4) | CDP + H+ + Phosphoenolpyruvate → CTP + Pyruvate | cytosol | 2.7.1.40 | - | -
NTP5: Nucleoside-triphosphatase (CTP) | CTP + H2O → CDP + H+ + Phosphate | cytosol | 3.6.1.5 | WP_055263610.1 | -
RNTR3: Ribonucleoside triphosphate reductase  CTP | CTP + Reduced thioredoxin → DCTP + H2O + Oxidized thioredoxin | cytosol | 1.17.4.2 | WP_055263156.1 | -
NTPP3: Nucleoside triphosphate pyrophosphorylase (dctp) | DCTP + H2O → DCMP + H+ + Diphosphate | cytosol | 3.6.1.65 | WP_022044846.1 or ACIRUI_RS16525 [WP_082413932_1] | -
CYTK2: Cytidylate kinase (dCMP) | ATP + DCMP ⇌ ADP + DCDP | cytosol | 2.7.4.25 | cmk [WP_055067879_1] | -
DADA: Deoxyadenosine deaminase | Deoxyadenosine + H+ + H2O → Deoxyinosine + Ammonium | cytosol | 3.5.4.4 | ACIRUI_RS08015 [WP_055067090_1] or WP_055262846.1 | -
DADK: Deoxyadenylate kinase | ATP + DAMP ⇌ ADP + DADP | cytosol | 2.7.4.3 | ACIRUI_RS14755 [WP_022046381_1] or WP_055263875.1 | -
DCYTD: Deoxycytidine deaminase | Deoxycytidine + H+ + H2O → Deoxyuridine + Ammonium | cytosol | 3.5.4.5 | ACIRUI_RS04975 [WP_022046459_1] | -
DURIK1: Deoxyuridine kinase (ATP:Deoxyuridine) | ATP + Deoxyuridine → ADP + DUMP + H+ | cytosol | 2.7.1.21 | - | -
TMDS: Thymidylate synthase | DUMP + 5,10-Methylenetetrahydrofolate → 7,8-Dihydrofolate + DTMP | cytosol | 2.1.1.45 | thyA [WP_022047104_1] | -
DTMPK: DTMP kinase | ATP + DTMP ⇌ ADP + DTDP | cytosol | 2.7.4.9 | - | -
NDPK4: Nucleoside-diphosphate kinase (ATP:dTDP) | ATP + DTDP ⇌ ADP + DTTP | cytosol | 2.7.4.6 | - | -
NTPP7: Nucleoside triphosphate pyrophosphorylase (dttp) | DTTP + H2O → DTMP + H+ + Diphosphate | cytosol | 3.6.1.19 | WP_022044846.1 or ACIRUI_RS16525 [WP_082413932_1] | -
URIDK2r: Uridylate kinase (dUMP) | ATP + DUMP ⇌ ADP + DUDP | cytosol | 2.7.4.9 | cmk [WP_055067879_1] or pyrH [WP_055067900_1] | -
DGUNC: Diguanylate cyclase | 2 GTP → 2 Diphosphate + Cyclic diguanosine monophosphate | cytosol | - | WP_055066890.1 or WP_055261586.1 or WP_055261634.1 or WP_055261799.1 or WP_055262499.1 or WP_055262517.1 or WP_055262567.1 or WP_055262959.1 or WP_055263294.1 or WP_055263568.1 or WP_082424036.1 or WP_082424161.1 | -
GTPHs: GTP amine hydrolysis (spontaneous) | GTP + H+ + H2O → Ammonium + XTP | cytosol | - | none (spontaneous) | -
NTPP11: Nucleoside triphosphate pyrophosphorylase (xtp) | H2O + XTP → H+ + Diphosphate + Xanthosine 5'-phosphate | cytosol | 3.6.1.66 | ACIRUI_RS15495 [WP_055068031_1] | -
LDGUNPD: Linear diguanylate phosphodiesterase | H2O + 5-Phosphoguanylyl(3->5)guanosine → 2 GMP + H+ | cytosol | - | - | -
NDPK2: Nucleoside-diphosphate kinase (ATP:UDP) | ATP + UDP ⇌ ADP + UTP | cytosol | 2.7.4.6 | - | -
RNTR4: Ribonucleoside triphosphate reductase  UTP | Reduced thioredoxin + UTP → DUTP + H2O + Oxidized thioredoxin | cytosol | 1.17.4.2 | WP_055263156.1 | -
DUTPDP: DUTP diphosphatase | DUTP + H2O → DUMP + H+ + Diphosphate | cytosol | 3.6.1.23 | WP_022044846.1 or WP_055262128.1 or ACIRUI_RS16525 [WP_082413932_1] | -
NNATr: Nicotinate-nucleotide adenylyltransferase | ATP + H+ + Nicotinate D-ribonucleotide ⇌ Deamino-NAD+ + Diphosphate | cytosol | 2.7.7.18 | WP_022046552.1 | -
NTP3: Nucleoside-triphosphatase (GTP) | GTP + H2O → GDP + H+ + Phosphate | cytosol | 3.6.5.6 | WP_055263610.1 | -
NTPP2: Nucleoside triphosphate pyrophosphorylase (gtp) | GTP + H2O → GMP + H+ + Diphosphate | cytosol | 3.6.1.8 | WP_055263546.1 or ACIRUI_RS16525 [WP_082413932_1] | -
RNTR1: Ribonucleoside triphosphate reductase  ATP | ATP + Reduced thioredoxin → DATP + H2O + Oxidized thioredoxin | cytosol | 1.17.4.2 | WP_055263156.1 | -
RNTR2: Ribonucleoside triphosphate reductase  GTP | GTP + Reduced thioredoxin → DGTP + H2O + Oxidized thioredoxin | cytosol | 1.17.4.2 | WP_055263156.1 | -
NDPK5: Nucleoside-diphosphate kinase (ATP:dGDP) | ATP + DGDP ⇌ ADP + DGTP | cytosol | 2.7.4.6 | - | -
NTPP1: Nucleoside triphosphate pyrophosphorylase (dgtp) | DGTP + H2O → DGMP + H+ + Diphosphate | cytosol | 3.6.1.19 | WP_055263546.1 or ACIRUI_RS16525 [WP_082413932_1] | -
DGK1: Deoxyguanylate kinase (dGMP:ATP) | ATP + DGMP ⇌ ADP + DGDP | cytosol | 2.7.4.8 | WP_055261224.1 or WP_055262626.1 or WP_055263327.1 | -
NTPTP1: Nucleoside triphosphate tripolyhydrolase | DGTP + H2O → Deoxyguanosine + Inorganic triphosphate | cytosol | 3.1.5.1 | WP_055263660.1 | -